terpenoid backbone biosynthesis in an organism or community that the file does not name
Subsystem of Model Exported from COBRA Toolbox (emilpaulitz/PCM), a genome-scale metabolic model of an organism or community that the file does not name. It holds 20 reactions and 19 genes.

1. 1-deoxy-D-xylulose-5-phosphate_isomeroreductase (DXPRI_h), EC 1.1.1.267
   NADP+ + 2-C-Methyl-D-erythritol_4-phosphate <-> NADPH + H+, proton + 1-Deoxy-D-xylulose_5-phosphate  (chloroplast)
   Genes: ATSah_0_5G60930

2. geranylgeranyl reductase (R02063), EC 1.3.1.83
   3 NADPH + 3 H+, proton + Geranylgeranyl_diphosphate -> 3 NADP+ + [PR010401] Phytyl_diphosphate  (chloroplast)
   Genes: ATSah_0_1G66560

3. isopentenyl-diphosphate:ferredoxin oxidoreductase (R05884), EC 1.17.7.4
   2 H+, proton + 2 Reduced ferredoxin + [PR0101] 1-Hydroxy-2-methyl-2-butenyl_4-diphosphate -> H2O, water + [PR0101] Isopentenyl_diphosphate + 2 Oxidized ferredoxin  (chloroplast)
   Genes: ATSah_0_4G42680

4. isopentenyl-diphosphate Delta3-Delta2-isomerase (R01123), EC 5.3.3.2
   [PR0101] Isopentenyl_diphosphate <-> Dimethylallyl_diphosphate  (chloroplast)
   Genes: ATSah_0_3G11860 or ATSah_0_5G24080

5. dimethylallyltranstransferase_d0 (DMAT_h), EC 2.5.1.1
   [PR0101] Isopentenyl_diphosphate + Dimethylallyl_diphosphate -> Diphosphate, Pyrophosphate + Geranyl_diphosphate  (chloroplast)

6. 2-C-methyl-D-erythritol 4-phosphate cytidylyltransferase (MEPCT_h), EC 2.7.7.60
   Cytidine triphosphate + H+, proton + 2-C-Methyl-D-erythritol_4-phosphate <-> Diphosphate, Pyrophosphate + 4-Cytidine_5-diphospho-2-C-methyl-D-erythritol  (chloroplast)
   Genes: ATSah_0_2G12830

7. geranylgeranyl pyrophosphate synthetase d0 (GPPS_h), EC 2.5.1.29
   [PR0101] Isopentenyl_diphosphate + [PR010301] trans_trans-Farnesyl_diphosphate <-> Diphosphate, Pyrophosphate + Geranylgeranyl_diphosphate  (chloroplast)
   Genes: ATSah_0_3G23600 or ATSah_0_3G23630 or ATSah_0_3G23650 or ATSah_0_3G38140 or ATSah_0_3G38750 or ATSah_0_4G45000 or At1g17050 or At1g78510 or (ATSah_0_4G45000 and ATSah_0_4G46590)

8. geranylgeranyl-diphosphate:isopentenyl-diphosphate transtransferase (R07475), EC 2.5.1.81
   3 H+, proton + [PR0101] Isopentenyl_diphosphate + Geranylgeranyl_diphosphate -> Diphosphate, Pyrophosphate + all-trans-Pentaprenyl diphosphate  (chloroplast)
   Note: Imported from aragem model, gpr from Uniprot

9. geranylgeranyl-diphosphate:isopentenyl-diphosphate transferase (adding 2 isopentenyl units) (R09246), EC 2.5.1.82
   3 H+, proton + 2 [PR0101] Isopentenyl_diphosphate + Geranylgeranyl_diphosphate -> 2 Diphosphate, Pyrophosphate + all-trans-Hexaprenyl diphosphate  (chloroplast)
   Note: Evidence and GPR from Uniprot or BRENDA

10. CDP-ME_kinase (CDPMEK_h), EC 2.7.1.148
   Adenosine 5-triphosphate + 4-Cytidine_5-diphospho-2-C-methyl-D-erythritol -> Adenosine 5-diphosphate + H+, proton + 2-Phospho-4-cytidine_5-diphospho-2-C-methyl-D-erythritol  (chloroplast)
   Genes: ATSah_0_2G27460

11. dimethylallyl diphosphate:ferredoxin oxidoreductase (R08210), EC 1.17.7.4
   2 H+, proton + 2 Reduced ferredoxin + [PR0101] 1-Hydroxy-2-methyl-2-butenyl_4-diphosphate -> H2O, water + 2 Oxidized ferredoxin + Dimethylallyl_diphosphate  (chloroplast)
   Genes: ATSah_0_4G42680

12. dimethylallyl-diphosphate diphosphate-lyase (isoprene-forming) (R08199), EC 4.2.3.27
   Dimethylallyl_diphosphate -> Diphosphate, Pyrophosphate + Isoprene  (chloroplast)
   Note: Evidence and GPR from Uniprot or BRENDA

13. 1-deoxy-D-xylulose-5-phosphate_synthase (DXS_h), EC 2.2.1.7
   Pyruvate + H+, proton + Glyceraldehyde 3-phosphate -> CO2, carbon dioxide + 1-Deoxy-D-xylulose_5-phosphate  (chloroplast)
   Genes: ATSah_0_3G30710 or ATSah_0_4G23620

14. (E)-4-hydroxy-3-methylbut-2-enyl-diphosphate synthase (HMEPS_h), EC 1.17.7.1
   H+, proton + 2 Reduced ferredoxin + 2-C-Methyl-D-erythritol 2 4-cyclodiphosphate -> H2O, water + 2 Oxidized ferredoxin + [PR0101] 1-Hydroxy-2-methyl-2-butenyl_4-diphosphate  (chloroplast)

15. geranyl-diphosphate:isopentenyl-diphosphate transtransferase (adding 7 isopentenyl units) (R09250), EC 2.5.1.84
   3 H+, proton + 7 [PR0101] Isopentenyl_diphosphate + Geranyl_diphosphate -> 7 Diphosphate, Pyrophosphate + all-trans-Nonaprenyl diphosphate  (chloroplast)
   Note: Imported from aragem model, gpr from Uniprot

16. (2E,6E)-farnesyl-diphosphate:isopentenyl-diphosphate farnesyltranstransferase (adding 3 isopentenyl units) (R09245), EC 2.5.1.83
   3 H+, proton + 3 [PR0101] Isopentenyl_diphosphate + [PR010301] trans_trans-Farnesyl_diphosphate -> 3 Diphosphate, Pyrophosphate + all-trans-Hexaprenyl diphosphate  (chloroplast)
   Note: Evidence and GPR from Uniprot or BRENDA

17. (2E,6E)-farnesyl-diphosphate:isopentenyl-diphosphate farnesyltranstransferase (adding 4 isopentenyl units) (R09247), EC 2.5.1.30
   3 H+, proton + 4 [PR0101] Isopentenyl_diphosphate + [PR010301] trans_trans-Farnesyl_diphosphate -> 4 Diphosphate, Pyrophosphate + all-trans-Heptaprenyl diphosphate  (chloroplast)
   Note: Evidence and GPR from Uniprot or BRENDA

18. (2E,6E)-farnesyl-diphosphate:isopentenyl-diphosphate farnesyltranstransferase (adding 5 isopentenyl units) (R09248), EC 2.5.1.90
   3 H+, proton + 5 [PR0101] Isopentenyl_diphosphate + [PR010301] trans_trans-Farnesyl_diphosphate -> 5 Diphosphate, Pyrophosphate + all-trans-Octaprenyl diphosphate  (chloroplast)
   Note: Evidence and GPR from Uniprot or BRENDA

19. 2-Phospho-4-(cytidine 5'-diphospho)-2-C-methyl-D-erythritol CMP-lyase (cyclizing) (R05637), EC 4.6.1.12
   2-Phospho-4-cytidine_5-diphospho-2-C-methyl-D-erythritol -> Cytidine 5-monophosphate + 2-C-Methyl-D-erythritol 2 4-cyclodiphosphate  (chloroplast)
   Genes: ATSah_0_1G56630

20. (2E,6E)-farnesyl diphosphate synthase (FPPS_h), EC 2.5.1.10
   [PR0101] Isopentenyl_diphosphate + Geranyl_diphosphate -> Diphosphate, Pyrophosphate + [PR010301] trans_trans-Farnesyl_diphosphate  (chloroplast)
   Genes: ATSah_0_3G23600 or ATSah_0_3G23630 or ATSah_0_3G23650 or ATSah_0_3G38140 or ATSah_0_3G38750 or (ATSah_0_4G45000 and ATSah_0_4G46590)